Andres (Talon-Jost/SynCom): 4-hydroxy-2-nonenal detoxification
Organism: an organism or community that the file does not name
24 reactions and 3 genes.

1. S-(2,2-dichloro-1-hydroxy)ethyl-glutathione 2,2-dichloroacetaldehyde-lyase (glutathione-forming) (rxn04894_c0), EC 2.5.1.18
   S-(2,2-Dichloro-1-hydroxy)ethyl glutathione → GSH + 2,2-Dichloroacetaldehyde  (cytosol)
   Genes: gnl_DSMZ_unitig_0_quiver_consensus_6778747_6778091
   KEGG R07091; MetaNetX MNXR110799

2. glutathione gamma-glutamylaminopeptidase (rxn00350_c0), EC 3.4.19.13
   H2O + GSH → L-Glutamate + Cys-Gly  (cytosol)
   Genes: gnl_DSMZ_unitig_0_quiver_consensus_5940337_5941956 or gnl_DSMZ_unitig_0_quiver_consensus_863820_865259
   KEGG R00494; MetaNetX MNXR100136

3. (1R)-hydroxy-(2R)-glutathionyl-1,2-dihydronaphthalene glutathione-lyase (epoxide-forming) (rxn04809_c0), EC 2.5.1.18
   GSH + (1R,2S)-Naphthalene epoxide ⇌ (1R)-Hydroxy-(2R)-glutathionyl-1,2-dihydronaphthalene  (cytosol)
   Genes: gnl_DSMZ_unitig_0_quiver_consensus_6778747_6778091
   KEGG R07002; MetaNetX MNXR110715

4. (1R)-glutathionyl-(2R)-hydroxy-1,2-dihydronaphthalene glutathione-lyase (epoxide-forming) (rxn04810_c0), EC 2.5.1.18
   GSH + (1S,2R)-Naphthalene epoxide ⇌ (1R)-Glutathionyl-(2R)-hydroxy-1,2-dihydronaphthalene  (cytosol)
   Genes: gnl_DSMZ_unitig_0_quiver_consensus_6778747_6778091
   KEGG R07003; MetaNetX MNXR110716

5. (1S)-hydroxy-(2S)-glutathionyl-1,2-dihydronaphthalene glutathione-lyase (epoxide-forming) (rxn04811_c0), EC 2.5.1.18
   GSH + (1S,2R)-Naphthalene epoxide ⇌ (1S)-Hydroxy-(2S)-glutathionyl-1,2-dihydronaphthalene  (cytosol)
   Genes: gnl_DSMZ_unitig_0_quiver_consensus_6778747_6778091
   KEGG R07004; MetaNetX MNXR110717

6. 1-nitro-7-hydroxy-8-glutathionyl-7,8-dihydronaphthalene glutathione-lyase (epoxide-forming) (rxn04830_c0), EC 2.5.1.18
   GSH + 1-Nitronaphthalene-7,8-oxide ⇌ 1-Nitro-7-hydroxy-8-glutathionyl-7,8-dihydronaphthalene  (cytosol)
   Genes: gnl_DSMZ_unitig_0_quiver_consensus_6778747_6778091
   KEGG R07023; MetaNetX MNXR110735

7. 1-nitro-7-glutathionyl-8-hydroxy-7,8-dihydronaphthalene glutathione-lyase (epoxide-forming) (rxn04831_c0), EC 2.5.1.18
   GSH + 1-Nitronaphthalene-7,8-oxide ⇌ 1-Nitro-7-glutathionyl-8-hydroxy-7,8-dihydronaphthalene  (cytosol)
   Genes: gnl_DSMZ_unitig_0_quiver_consensus_6778747_6778091
   KEGG R07024; MetaNetX MNXR110736

8. 1-nitro-5-hydroxy-6-glutathionyl-5,6-dihydronaphthalene glutathione-lyase (epoxide-forming) (rxn04832_c0), EC 2.5.1.18
   GSH + 1-Nitronaphthalene-5,6-oxide ⇌ 1-Nitro-5-hydroxy-6-glutathionyl-5,6-dihydronaphthalene  (cytosol)
   Genes: gnl_DSMZ_unitig_0_quiver_consensus_6778747_6778091
   KEGG R07025; MetaNetX MNXR110737

9. 1-nitro-5-glutathionyl-6-hydroxy-5,6-dihydronaphthalene glutathione-lyase (epoxide-forming) (rxn04833_c0), EC 2.5.1.18
   GSH + 1-Nitronaphthalene-5,6-oxide ⇌ 1-Nitro-5-glutathionyl-6-hydroxy-5,6-dihydronaphthalene  (cytosol)
   Genes: gnl_DSMZ_unitig_0_quiver_consensus_6778747_6778091
   KEGG R07026; MetaNetX MNXR110738

10. 3,4-dihydro-3-hydroxy-4-S-glutathionyl bromobenzene glutathione-lyase (epoxide-forming) (rxn04872_c0), EC 2.5.1.18
   GSH + Bromobenzene-3,4-oxide ⇌ 3,4-Dihydro-3-hydroxy-4-S-glutathionyl bromobenzene  (cytosol)
   Genes: gnl_DSMZ_unitig_0_quiver_consensus_6778747_6778091
   KEGG R07069; MetaNetX MNXR110777

11. 2,3-dihydro-2-S-glutathionyl-3-hydroxy bromobenzene glutathione-lyase (epoxide-forming) (rxn04873_c0), EC 2.5.1.18
   GSH + Bromobenzene-2,3-oxide ⇌ 2,3-Dihydro-2-S-glutathionyl-3-hydroxy bromobenzene  (cytosol)
   Genes: gnl_DSMZ_unitig_0_quiver_consensus_6778747_6778091
   KEGG R07070; MetaNetX MNXR110778

12. 4,5-dihydro-4-hydroxy-5-S-glutathionyl-benzo[a]pyrene glutathione-lyase (epoxide-forming) (rxn04886_c0), EC 2.5.1.18
   GSH + Benzo[a]pyrene-4,5-oxide ⇌ 4,5-Dihydro-4-hydroxy-5-S-glutathionyl-benzo[a]pyrene  (cytosol)
   Genes: gnl_DSMZ_unitig_0_quiver_consensus_6778747_6778091
   KEGG R07083; MetaNetX MNXR110791

13. 7,8-dihydro-7-hydroxy-8-S-glutathionyl-benzo[a]pyrene hydrolase (rxn04887_c0), EC 2.5.1.18
   GSH + Benzo[a]pyrene-7,8-diol ⇌ H2O + 7,8-Dihydro-7-hydroxy-8-S-glutathionyl-benzo[a]pyrene  (cytosol)
   Genes: gnl_DSMZ_unitig_0_quiver_consensus_6778747_6778091
   KEGG R07084; MetaNetX MNXR110792

14. 7,8-dihydro-7-hydroxy-8-S-glutathionyl-benzo[a]pyrene hydrolase (rxn15652_c0), EC 2.5.1.18
   GSH + Benzo[a]pyrene-cis-7,8-dihydrodiol ⇌ H2O + 7,8-Dihydro-7-hydroxy-8-S-glutathionyl-benzo[a]pyrene  (cytosol)
   Genes: gnl_DSMZ_unitig_0_quiver_consensus_6778747_6778091

15. 1,1-dichloroethylene-epoxide:glutathione S-(chloroepoxyethyl)transferase [2-(S-glutathionyl)acetyl-chloride-forming] (rxn04895_c0), EC 2.5.1.18
   GSH + 2,2-Dichlorooxirane ⇌ H+ + Cl- + 2-(S-Glutathionyl)acetyl chloride  (cytosol)
   Genes: gnl_DSMZ_unitig_0_quiver_consensus_6778747_6778091
   KEGG R07092; MetaNetX MNXR110800

16. chloroacetyl-chloride:glutathione S-chloroacetyltransferase (rxn04896_c0), EC 2.5.1.18
   GSH + Chloroacetyl chloride ⇌ H+ + Cl- + S-(2-Chloroacetyl)glutathione  (cytosol)
   Genes: gnl_DSMZ_unitig_0_quiver_consensus_6778747_6778091
   KEGG R07093; MetaNetX MNXR110801

17. trichloroethene:glutathione S-(1,2-dichlorovinyl)transferase (rxn04903_c0), EC 2.5.1.18
   GSH + TCE ⇌ H+ + Cl- + DCVG  (cytosol)
   Genes: gnl_DSMZ_unitig_0_quiver_consensus_6778747_6778091
   KEGG R07100; MetaNetX MNXR110808

18. 2-(S-glutathionyl)acetyl-chloride:glutathione 2-(S-glutathionyl)acetyltransferase (rxn07181_c0), EC 2.5.1.18
   GSH + 2-(S-Glutathionyl)acetyl chloride ⇌ H+ + Cl- + 2-(S-Glutathionyl)acetyl glutathione  (cytosol)
   Genes: gnl_DSMZ_unitig_0_quiver_consensus_6778747_6778091
   KEGG R07094; MetaNetX MNXR110802

19. 1,2-dibromoethane:glutathione ethylenetransferase (episulfonium-forming) (rxn04916_c0), EC 2.5.1.18
   GSH + 1,2-Dibromoethane ⇌ H+ + 2 HBr + Glutathione episulfonium ion  (cytosol)
   Genes: gnl_DSMZ_unitig_0_quiver_consensus_6778747_6778091
   KEGG R07113; MetaNetX MNXR110821

20. 2-bromoacetaldehyde:glutathione S-(formylmethyl)transferase (rxn04919_c0), EC 2.5.1.18
   GSH + 2-Bromoacetaldehyde ⇌ H+ + HBr + S-(Formylmethyl)glutathione  (cytosol)
   Genes: gnl_DSMZ_unitig_0_quiver_consensus_6778747_6778091
   KEGG R07116; MetaNetX MNXR110824

21. RX:glutathione R-transferase (rxn06401_c0), EC 2.5.1.18
   GSH + RX ⇌ H+ + HX + R-S-Glutathione  (cytosol)
   Genes: gnl_DSMZ_unitig_0_quiver_consensus_6778747_6778091

22. R-nitrile:glutathione R-transferase (rxn12154_c0), EC 2.5.1.18
   GSH + R-CN ⇌ H+ + HCN + R-S-Glutathione  (cytosol)
   Genes: gnl_DSMZ_unitig_0_quiver_consensus_6778747_6778091
   KEGG R08511; MetaNetX MNXR112054

23. 4-glutathionyl cyclophosphamide hydrolase (rxn11808_c0), EC 2.5.1.18
   GSH + Aldophosphamide → H2O + 4-Glutathionyl cyclophosphamide  (cytosol)
   Genes: gnl_DSMZ_unitig_0_quiver_consensus_6778747_6778091
   KEGG R08280; MetaNetX MNXR111835

24. glutathione-S-transferase (rxn16246_c0), EC 2.5.1.18
   GSH + 2,3-Epoxyaflatoxin B1 ⇌ Aflatoxin B1exo-8,9-epoxide-GSH  (cytosol)
   Genes: gnl_DSMZ_unitig_0_quiver_consensus_6778747_6778091